SRR9275558.asm1 (Gibbons-Lab/2021_microbiome_course_data), a genome-scale metabolic model of an organism or community that the file does not name: subsystems with one or two reactions
The model file names no subsystems; reactions are grouped by the subsystem or pathway that their identifiers have in BiGG, VMH, KEGG or MetaCyc, so a group may be only a fragment of its pathway.

- 2-Dehydropantoate <-> 3-Methyl-2-oxobutanoate + Formaldehyde in the cytosol. 2-dehydropantoate formaldehyde-lyase (3-methyl-2-oxobutanoate-forming) (EC 2.1.2.11, 4.1.2.12), no gene assigned.
Subsystem: Pantothenate and CoA biosynthesis

- 2-Oxoglutarate + H+ + Isochorismate <-> 2-Succinyl-6-hydroxy-2,4-cyclohexadiene-1-carboxylate + CO2 + Pyruvate in the cytosol. 2 succinyl 6 hydroxy 2 4 cyclohexadiene 1 carboxylate synthase (EC 2.2.1.9, 2.5.1.64, 4.1.1.71, 4.1.3.-, 4.2.99.20), no gene assigned.
- All-trans-Heptaprenyl diphosphate + Isopentenyl diphosphate -> All-trans-Octaprenyl diphosphate + Diphosphate in the cytosol. R05611, no gene assigned.
Subsystem: Ubiquinone and other terpenoid-quinone biosynthesis

- 4-Aminobutanal + H2O + Nicotinamide adenine dinucleotide phosphate <-> 4-Aminobutanoate + 2 H+ + Nicotinamide adenine dinucleotide phosphate - reduced in the cytosol. 4-Aminobutyraldehyde:NAD+ oxidoreductase (EC 1.2.1.3), encoded by k141_39_120.
Subsystem: Urea cycle and metabolism of amino groups

- 4-Hydroxyphenylacetaldehyde + H2O + Nicotinamide adenine dinucleotide <-> 4-Hydroxyphenylacetate + 2 H+ + Nicotinamide adenine dinucleotide - reduced in the cytosol. Aldehyde dehydrogenase  4 hydroxyphenylacetaldehyde  NAD (EC 1.2.1.53), encoded by k141_39_120.
Subsystem: Aromatic Acid Breakdown

- N-Acetyl-D-glucosamine 6-phosphate <-> N-Acetyl-D-glucosamine 1-phosphate in the cytosol. Phosphoacetylglucosamine mutase (EC 5.4.2.3), encoded by k141_39_54.
Subsystem: Aminosugars metabolism

- FMN C17H19N4O9P + H2O -> Phosphate + Riboflavin C17H20N4O6 in the cytosol. Acid phosphatase (FMN) (EC 3.1.3.102, 3.1.3.2), encoded by k141_14_64.
- 2 5 Diamino 6 hydroxy 4 5 phosphoribosylamino pyrimidine + H2O + H+ -> 5-Amino-6-(5'-phosphoribosylamino)uracil + Ammonium in the cytosol. Diaminohydroxyphosphoribosylaminopyrimidine deaminase, encoded by k141_35_45.
Subsystem: Riboflavin metabolism

- O-Acetyl-L-serine + Selenide -> Acetate + Selenocysteine in the cytosol. O3-Acetyl-L-serine acetate-lyase (adding hydrogen sulfide), cytosol (EC 2.5.1.47), encoded by k141_39_86.
- Nicotinamide adenine dinucleotide phosphate - reduced + Selenocysteine -> L-Alanine + Nicotinamide adenine dinucleotide phosphate + Selenide in the cytosol. Selenocysteine lyase (nadph), encoded by k141_33_230.
Subsystem: Selenoamino acid metabolism

- R Acetoin + Coenzyme A + Nicotinamide adenine dinucleotide -> Acetaldehyde + Acetyl-CoA + H+ + Nicotinamide adenine dinucleotide - reduced in the cytosol. Acetoin dehydrogenase, encoded by k141_5_30.
Subsystem: Alternate Carbon, Butanediol Metabolism

- Acetyl phosphate + H2O -> Acetate + H+ + Phosphate in the cytosol. Acylphosphatase (2) (EC 3.6.1.7), encoded by k141_4_4.
Subsystem: Pyruvate Met

- 2-Aminoethylphosphonate + Pyruvate -> Phosphonoacetaldehyde + L-Alanine + H+ in the cytosol. 2 aminoethylphosphonate pyruvate transaminase (EC 2.6.1.37), no gene assigned.
Subsystem: aminophosphonate metabolism

- 5-amino-1-(5-phospho-D-ribosyl)imidazole + H2O -> 4-Amino-5-hydroxymethyl-2-methylpyrimidine + Glycolaldehyde + 0.5 O2 + Phosphate in the cytosol. 4 amino 5 hydroxymethyl 2 methylpyrimidine synthetase, encoded by k141_38_164.
Subsystem: Coenzymes and prosthetic groups

- O Acetyl L homoserine + Hydrogen sulfide -> Acetate + L-Homocysteine + H+ in the cytosol. O-aceytlhomoserine thiol lyase, encoded by k141_33_156.
Subsystem: Amino acid metabolism: Cysteine and Methionine metabolism

- 5-amino-1-(5-phospho-D-ribosyl)imidazole + CO2 <-> 5-amino-1-(5-phospho-D-ribosyl)imidazole-4-carboxylate + H+ in the cytosol. Phosphoribosylaminoimidazole carboxylase (EC 4.1.1.21), encoded by k141_39_114 or k141_39_115 or (k141_39_114 and k141_39_115).
Subsystem: IMP Biosynthesis

- D-Glyceraldehyde + H+ + Nicotinamide adenine dinucleotide phosphate - reduced <-> Glycerol + Nicotinamide adenine dinucleotide phosphate in the cytosol. Alcohol dehydrogenase  glycerol  NADP (EC 1.1.1.2, 1.1.1.21, 1.1.1.372, 1.1.1.72), encoded by k141_11_7 or k141_14_70 or k141_23_24 or k141_39_132 or k141_4_2.
- D-Glyceraldehyde + H2O + Nicotinamide adenine dinucleotide -> (R)-Glycerate + 2 H+ + Nicotinamide adenine dinucleotide - reduced in the cytosol. D-Glyceraldehyde dehydrogenase (EC 1.2.1.3), encoded by k141_39_120.
Subsystem: Glycerolipid metabolism

- H2O + (S)-Methylmalonate semialdehyde + Nicotinamide adenine dinucleotide <-> 2 H+ + Methylmalonate + Nicotinamide adenine dinucleotide - reduced in the cytosol. ALDH_1, no gene assigned.
- Glutaryl-CoA mitochondria <-> Crotonoyl-CoA + CO2 + H+ in the cytosol. GCDH, no gene assigned.
Subsystem: Lysine degradation

- Acetamide + H2O -> Acetate + Ammonium in the cytosol. Amidase (EC 3.5.1.4), encoded by k141_34_145 or k141_5_23.
- Choline + Nicotinamide adenine dinucleotide -> Betaine aldehyde + H+ + Nicotinamide adenine dinucleotide - reduced in the cytosol. Choline dehydrogenase (EC 1.1.1.1), encoded by k141_14_70 or k141_23_24.
Subsystem: Other Amino Acid Metabolism

- 2-Demethylmenaquinone 8 + S-Adenosyl-L-methionine + H+ -> S-Adenosyl-L-homocysteine + Menaquinol 8 in the cytosol. S-adenosylmethione:2-demthylmenaquinone methyltransferase (menaquinone 8), no gene assigned.
Subsystem: Ubiquinone Biosynthesis

- Chorismate + Ammonium -> Anthranilate + H2O + H+ + Pyruvate in the cytosol. Anthranilate synthase 2 (EC 4.1.3.27), encoded by k141_42_130 or k141_45_20 or (k141_42_130 and k141_45_20).
Subsystem: Phenylalanine, tyrosine and tryptophan biosynthesis

- Beta-Alanine + Pyruvate <-> L-Alanine + Malonate semialdehyde in the cytosol. B alanine pyruvate aminotransferase (EC 2.6.1.18), encoded by k141_45_49.
Subsystem: beta-Alanine metabolism

- ATP + H+ + Pantetheine 4'-phosphate -> Dephospho-CoA + Diphosphate in the cytosol. ATP:pantetheine-4'-phosphate adenylyltransferase (EC 2.7.7.3), encoded by k141_47_6.
Subsystem: Cofactor and Prosthetic Group Biosynthesis, Pantothenate and CoA Biosynthesis

- Beta Alaninamide + H2O -> Beta-Alanine + Ammonium in the cytosol. Beta Alaninamide amidohydrolase, encoded by k141_5_23.
Subsystem: Alternate Carbon and Nitrogen source, Dipeptide Metabolism

- Cellobiose + H2O -> 2 D-Glucose in the periplasm. Beta glucosidase  periplasmic, encoded by k141_14_154.
Subsystem: Cell Envelope Biosynthesis, Cellulose Metabolism

- Carbon monoxide + 2 Oxidized ferredoxin + H2O <-> CO2 + 2 Reduced ferredoxin + 2 H+ in the cytosol. MNXR26399, no gene assigned.
Subsystem: Carbon metabolism

- L-2,4-Diaminobutanoate + 2-Oxoglutarate + H+ <-> L-Aspartate 4-semialdehyde + L-Glutamate in the cytosol. DABA aminotransferase, encoded by k141_45_49.
Subsystem: Alternate Carbon and Nitrogen source, Ectoine Metabolism

- 7,8-Dihydrofolate + H+ + Nicotinamide adenine dinucleotide - reduced -> Nicotinamide adenine dinucleotide + 5,6,7,8-Tetrahydrofolate in the cytosol. Dihydrofolate reductase (NAD+) (EC 1.5.1.3), encoded by k141_14_62.
- S Aminomethyldihydrolipoylprotein CH6NS2X + 5,6,7,8-Tetrahydrofolate -> Dihydrolipolprotein H2S2X + 5,10-Methylenetetrahydrofolate + Ammonium in the cytosol. Glycine cleavage complex (EC 2.1.2.10), no gene assigned.
Subsystem: One carbon pool by folate

- 5,6-dihydrouracil + H2O -> N-Carbamoyl-beta-alanine + H+ in the cytosol. Dihydropyrimidinase (5,6-dihydrouracil) (EC 3.5.2.2), no gene assigned.
- 5,6-dihydrouracil + Nicotinamide adenine dinucleotide phosphate <-> H+ + Nicotinamide adenine dinucleotide phosphate - reduced + Uracil in the cytosol. Dihydrouracil dehydrogenase (NADP) (EC 1.3.1.2), encoded by k141_42_247 or (k141_34_12 and k141_42_247).
Subsystem: Pyrimidine catabolism

- 2,5-diketo-D-gluconate + H+ + Nicotinamide adenine dinucleotide phosphate - reduced -> 2-Dehydro-D-gluconate + Nicotinamide adenine dinucleotide phosphate in the cytosol. 2 5 diketo D gluconate reductase, encoded by k141_4_2.
Subsystem: Alternate Carbon, Ascorbate and Aldarate Metabolism

- L-Methionine <-> D-Methionine in the cytosol. Methionine racemase, no gene assigned.
Subsystem: Alternate Carbon and Nitrogen source, D Amino acids Metabolism

- 2,3-diketo-5-methylthio-1-phosphopentane + H2O -> 1,2-Dihydroxy-5-(methylthio)pent-1-en-3-one + Phosphate in the cytosol. Enolase-phosphatase E1 (EC 3.1.3.77), no gene assigned.
Subsystem: Methionine Salvage

- FMN C17H19N4O9P + H+ + Nicotinamide adenine dinucleotide phosphate - reduced -> Flavin mononucleotide reduced C17H21N4O9P + Nicotinamide adenine dinucleotide phosphate in the cytosol. FMN reductase  NADPH dependent, no gene assigned.
Subsystem: Membrane bioenergetics

- Farnesyl diphosphate + Isopentenyl diphosphate -> Geranylgeranyl diphosphate + Diphosphate in the cytosol. Farnesyltranstransferase (EC 2.5.1.29), encoded by k141_38_151 or k141_42_81.
- Acetoacetyl-CoA + Acetyl-CoA + H2O -> Coenzyme A + H+ + Hydroxymethylglutaryl CoA in the cytosol. Hydroxymethylglutaryl CoA synthase (EC 2.3.3.10), no gene assigned.
Subsystem: Cholesterol metabolism

- Glyceraldehyde 3-phosphate + Nicotinamide adenine dinucleotide + Phosphate -> 3-Phospho-D-glyceroyl phosphate + Nicotinamide adenine dinucleotide - reduced + H+ in the cytosol. Glyceraldehyde-3-phosphate dehydrogenase, encoded by k141_42_17.
Subsystem: Energy Production and Conversion

- Beta-1,3/1,4-glucan (Barley, n=4, Glc beta1->3,4 Glc) + 3 H2O -> 4 D-Glucose in the cytosol. Glucan hydrolysis by beta-1,4- and beta-1,3 glucosidase, encoded by k141_14_154 or k141_38_8.
- Beta-1,3/1,4-glucan (Barley, n=6, Glc beta1->3,4 Glc) + 5 H2O -> 6 D-Glucose in the cytosol. Glucan hydrolysis by beta-1,4- and beta-1,3 glucosidase, encoded by k141_14_154 or k141_38_8.
Subsystem: Glucan Metabolism

- 2 Reduced glutathione + Hydrogen peroxide -> Oxidized glutathione + 2 H2O in the cytosol. Glutathione peridoxase (EC 1.11.1.9), encoded by k141_45_42.
Subsystem: Glutathione metabolism

- (3S)-3-Hydroxyadipyl-CoA -> Hydrogen + 3-Oxoadipyl-CoA in the cytosol. 3-hydroxyadipyl-CoA dehydrogenase, encoded by k141_38_111.
Subsystem: Phenylacetyl-CoA pathway

- Mercaptopyruvate + Sulfite -> Pyruvate + Thiosulfate in the cytosol. 3-Mercaptopyruvate:Cyanide Sulfurtransferase, no gene assigned.
Subsystem: Sulfite metabolism

- 4-Hydroxy-2-oxohexanoic acid -> Propanal + Pyruvate in the cytosol. 4-hydroxy-2-oxopentanoate aldolase(p-xylene) (EC 4.1.2.n4, 4.1.3.39, 4.1.3.43), no gene assigned.
Subsystem: Aromatic Compounds Degradation, Toluene Pathway

- Hydrogen [cytosol] + 2 H+ [cytosol] + Menaquinone 8 [cytosol] -> 2 H+ [extracellular space] + Menaquinol 8 [cytosol]. Hydrogenase (menaquinone8: 2 protons), no gene assigned.
Subsystem: Energy Metabolism

- Isocitrate + Nicotinamide adenine dinucleotide <-> 2-Oxoglutarate + CO2 + Nicotinamide adenine dinucleotide - reduced in the cytosol. Isocitrate dehydrogenase (NAD) (EC 1.1.1.286, 1.1.1.41), encoded by k141_41_19.
Subsystem: Citrate cycle (TCA cycle)

- Acetyl-CoA + 20 H+ + 7 Malonyl CoA + 14 Nicotinamide adenine dinucleotide phosphate - reduced -> 7 CO2 + 8 Coenzyme A + 6 H2O + Hexadecanoate (n-C16:0) + 14 Nicotinamide adenine dinucleotide phosphate in the cytosol. B-ketoacyl synthetase (palmitate, n-C16:0) (EC 2.3.1.41, 2.3.1.85), encoded by k141_34_50.
Subsystem: Fatty acid elongation

- 2-Oxoglutarate + L-Lysine <-> L 2 Aminoadipate 6 semialdehyde + L-Glutamate in the cytosol. R00457, no gene assigned.
Subsystem: L-alpha-aminoadipic acid (L-AAA) biosynthesis

- H2O + Laminaribiose -> 2 D-Glucose in the cytosol. Laminaribiase, encoded by k141_14_154 or k141_38_8.
Subsystem: Laminarine Metabolism

- H2O + Mannotriose (beta-1,4) -> D-Mannose + Mannobiose (beta-1,4) in the cytosol. Mannase, no gene assigned.
- H2O + Mannobiose (beta-1,4) -> 2 D-Mannose in the cytosol. Mannase, no gene assigned.
Subsystem: Mannan Metabolism

- D-Mannose <-> D-Glucose in the cytosol. Manose epimerase, encoded by k141_21_9.
Subsystem: Alternate Carbon

- 2-C-methyl-D-erythritol 2,4-cyclodiphosphate + Reduced ferredoxin + H+ <-> Oxidized ferredoxin + 1-hydroxy-2-methyl-2-(E)-butenyl 4-diphosphate + H2O in the cytosol. MECDPDH4E, encoded by k141_38_148.
- 2-C-methyl-D-erythritol 2,4-cyclodiphosphate + Nicotinamide adenine dinucleotide phosphate - reduced -> 1-hydroxy-2-methyl-2-(E)-butenyl 4-diphosphate + H2O + Nicotinamide adenine dinucleotide phosphate in the cytosol. 2C-methyl-D-erythritol 2,4 cyclodiphosphate dehydratase, encoded by k141_38_148.
Subsystem: Terpenoid backbone biosynthesis

- D-Glucose 6-phosphate <-> 1D-myo-Inositol 3-phosphate in the cytosol. 1D-myo-inositol-3-phosphate lyase (isomerizing) (EC 5.5.1.4), no gene assigned.
- H2O + 1D-myo-Inositol 3-phosphate -> Myo-Inositol + Phosphate in the cytosol. 1D-myo-Inositol 3-phosphate phosphohydrolase (EC 3.1.3.25), encoded by k141_38_33.
Subsystem: Inositol phosphate metabolism

- Coenzyme A + (S)-Methylmalonate semialdehyde + Nicotinamide adenine dinucleotide -> CO2 + Nicotinamide adenine dinucleotide - reduced + Propanoyl-CoA in the cytosol. (S)-Methylmalonate semialdehyde:NAD+ oxidoreductase (CoA-propanoylating) (EC 1.2.1.27), no gene assigned.
- ATP + Bicarbonate + Propanoyl-CoA -> ADP + H+ + (S)-Methylmalonyl-CoA + Phosphate in the cytosol. Propionyl-CoA carboxylase (EC 6.4.1.3), encoded by k141_21_18 or (k141_21_18 and k141_21_19).
Subsystem: Propanoate metabolism

- D-Mannitol + Nicotinamide adenine dinucleotide -> D-Fructose + H+ + Nicotinamide adenine dinucleotide - reduced in the cytosol. Mannitol dehydrogenase (fructose) (EC 1.1.1.11, 1.1.1.67), encoded by k141_23_32.
- D-Mannitol + Nicotinamide adenine dinucleotide <-> H+ + D-Mannose + Nicotinamide adenine dinucleotide - reduced in the cytosol. Mannitol dehydrogenase (EC 1.1.1.255), encoded by k141_23_32.
Subsystem: Mannitol Metabolism

- Methanethiol + 3 H2O + 3 Nicotinamide adenine dinucleotide phosphate <-> 4 H+ + Methanesulfonate + 3 Nicotinamide adenine dinucleotide phosphate - reduced in the cytosol. Metanesulfonate reductase  NADPH2 (EC 1.8.2.2), no gene assigned.
- 2 H+ + Adenosine 3',5'-bisphosphate + Sulfate <-> H2O + 3'-Phosphoadenylyl sulfate in the cytosol. PAPSSH (EC 3.6.2.2), no gene assigned.
Subsystem: Sulfur metabolism

- Nitrite [cytosol] <-> Nitrite [extracellular space]. Nitrite transport, extracellular, no gene assigned.
- Zinc [extracellular space] -> Zinc [cytosol]. Cation Diffusion Facilitator (Cdf) Tcdb:2.A.4.2.3, encoded by k141_42_103.
Subsystem: Channel-type facilitator

- H+ + Ammonia <-> Ammonium in the cytosol. Ammomnium proton dissociation, spontaneous (no gene).
Subsystem: Other

- Nitrate [extracellular space] <-> Nitrate [cytosol]. Nitrate transport, extracellular, no gene assigned.
Subsystem: NO3 transport

- ATP + H2O -> ADP + H+ + Phosphate in the cytosol. Nucleoside-triphosphatase (ATP) (EC 3.6.1.15, 3.6.1.3, 3.6.1.5, 3.6.1.8, 3.6.3.1, 3.6.3.10, 3.6.3.11, 3.6.3.12, 3.6.3.14, 3.6.3.15, 3.6.3.16, 3.6.3.17, 3.6.3.18, 3.6.3.19, 3.6.3.2, 3.6.3.20, 3.6.3.21, 3.6.3.22, 3.6.3.23, 3.6.3.24, 3.6.3.25, 3.6.3.26, 3.6.3.27, 3.6.3.28, 3.6.3.29, 3.6.3.3, 3.6.3.30, 3.6.3.31, 3.6.3.32, 3.6.3.33, 3.6.3.34, 3.6.3.35, 3.6.3.36, 3.6.3.37, 3.6.3.38, 3.6.3.39, 3.6.3.4, 3.6.3.40, 3.6.3.41, 3.6.3.42, 3.6.3.43, 3.6.3.44, 3.6.3.46, 3.6.3.47, 3.6.3.48, 3.6.3.49, 3.6.3.5, 3.6.3.50, 3.6.3.51, 3.6.3.52, 3.6.3.53, 3.6.3.54, 3.6.3.6, 3.6.3.7, 3.6.3.8, 3.6.3.9, 3.6.4.1, 3.6.4.10, 3.6.4.11, 3.6.4.12, 3.6.4.13, 3.6.4.2, 3.6.4.3, 3.6.4.4, 3.6.4.5, 3.6.4.6, 3.6.4.7, 3.6.4.8, 3.6.4.9), encoded by k141_34_43.
- ATP + H2O -> ADP + H+ + Phosphate in the cytosol. ATP maintenance requirement (EC 3.6.1.15, 3.6.1.3, 3.6.1.5), no gene assigned.
Subsystem: Biomass and maintenance functions

- Nitrate + Reduced thioredoxin -> H2O + Nitrite + Oxidized thioredoxin in the cytosol. NTRARz, encoded by k141_45_42.
Subsystem: Nitrite metabolism

- ATP [cytosol] + H2O [cytosol] + Ornithine [extracellular space] -> ADP [cytosol] + H+ [cytosol] + Ornithine [cytosol] + Phosphate [cytosol]. Ornithine transport via ABC system (EC 3.6.3.21), encoded by k141_38_128.
Subsystem: ORN transport

- 2-Oxoglutarate + Pyridoxamine 5'-phosphate -> D-Glutamate + Pyridoxal 5'-phosphate in the cytosol. P52O, no gene assigned.
- H+ + Nicotinamide adenine dinucleotide phosphate - reduced + Pyridoxal -> Nicotinamide adenine dinucleotide phosphate + Pyridoxine in the cytosol. Pyridoxine:NADP+ 4-oxidoreductase (EC 1.1.1.65), encoded by k141_47_4.
Subsystem: Vitamin B6 metabolism

- ATP + Bicarbonate + Pyruvate -> ADP + H+ + Oxaloacetate + Phosphate in the cytosol. Pyruvate carboxylase (EC 6.4.1.1), encoded by k141_21_19.
- Dihydrolipoamide + Nicotinamide adenine dinucleotide -> H+ + Lipoamide + Nicotinamide adenine dinucleotide - reduced in the cytosol. Pyruvate dehydrogenase (dihydrolipoamide dehydrogenase) reversible (EC 1.8.1.4), encoded by k141_14_25 or k141_33_8.
Subsystem: TCA cycle

- H+ + Lipoamide + Pyruvate -> S-Acetyldihydrolipoamide + CO2 in the cytosol. Pyruvate dehydrogenase (lipoamide) (EC 1.2.4.1), encoded by k141_14_25.
- S-Acetyldihydrolipoamide + Coenzyme A <-> Acetyl-CoA + Dihydrolipoamide in the cytosol. Pyruvate dehydrogenase (dihydrolipoamide) reversible (EC 2.3.1.12, 2.3.1.168), no gene assigned.
Subsystem: Gluconeogenesis

- H2O + O2 + Phenethylamine -> Hydrogen peroxide + Ammonium + Phenylacetaldehyde in the cytosol. Phenethylamine oxidase (EC 1.4.3.21, 1.4.3.22, 1.4.3.4, 1.4.3.6), no gene assigned.
Subsystem: Phenylalanine metabolism

- Phenylethyl alcohol + Pyrroloquinoline-quinone + H+ -> Phenylacetaldehyde + Reduced pyrroloquinoline-quinone in the periplasm. PhenylethylalcoholPQQ oxidoreductase, no gene assigned.
Subsystem: Aromatic Compounds Degradation, Phenylacetyl CoA Catabolom

- Bicarbonate + Phosphoenolpyruvate -> Oxaloacetate + Phosphate in the cytosol. Phosphoenolpyruvate carboxylase, encoded by k141_45_34.
Subsystem: Pyruvate metabolism/TCA Reactions

- Phosphonoacetaldehyde + H2O + H+ + Nicotinamide adenine dinucleotide -> Nicotinamide adenine dinucleotide - reduced + Phosphonoacetate in the cytosol. PHHL2, encoded by k141_39_120.
- H2O + Phosphonoacetate <-> Acetate + 3 H+ + Phosphate in the cytosol. PHHL, no gene assigned.
Subsystem: Phosphonate and phosphate metabolism

- D-Fructose 6-phosphate + Phosphate -> Acetyl phosphate + D-Erythrose 4-phosphate + H2O in the cytosol. Phosphoketolase (fructose-6-phosphate utilizing), encoded by k141_33_128.
Subsystem: Calvin cycle/Pentose phosphate pathway

- 47 GDP + Polyphosphate 50 -> 47 GTP + Inorganic triphosphate in the cytosol. Polyphosphate utilization  GDP dependent, encoded by k141_9_24.
- 47 ATP + Inorganic triphosphate <-> 47 ADP + Polyphosphate 50 in the cytosol. Polyphosphate kinase  PolyP synthesis, encoded by k141_9_24.
Subsystem: Inorganic polyphosphates metabolism

- Alpha-D-Ribose 5-phosphate + Uracil -> H2O + Pseudouridine 5 phosphate in the cytosol. Pseudouridylate synthase, encoded by k141_38_173 or k141_39_67.
Subsystem: Translation

- H2O + Raffinose -> D-Fructose + Melibiose in the cytosol. Raffinose hydrolyzing enzyme (EC 3.2.1.26), encoded by k141_38_155.
Subsystem: Raffinose Metabolism

- H2O + Raffinose -> D-Fructose + Melibiose in the periplasm. Raffinose hydrolase (EC 3.2.1.26), encoded by k141_38_155.
Subsystem: Alternate Carbon source

- H+ + Nicotinamide adenine dinucleotide phosphate - reduced + Succinyl-CoA <-> Coenzyme A + Nicotinamide adenine dinucleotide phosphate + Succinic semialdehyde in the cytosol. Succinyl-coA reductase (NADPH) (EC 1.2.1.76), encoded by k141_23_24.
Subsystem: Oxidoreduction of electron transfer metabolites

- L-Cysteine + 1-deoxy-D-xylulose + L-Tyrosine -> 4-Hydroxy-benzyl alcohol + 4-Methyl-5-(2-hydroxyethyl)-thiazole + CO2 + H2O + 2 H+ + Ammonium + Pyruvate in the cytosol. THZSN, encoded by k141_33_29.
Subsystem: Thiamin Biosynthesis

- H2O + UDP-N-acetyl-D-glucosamine <-> N-Acetyl-D-mannosamine + H+ + UDP in the cytosol. UDP-N-acetyl-D-glucosamine 2-epimerase (Hydrolysis) (EC 3.2.1.183, 5.1.3.14, 5.1.3.7), encoded by k141_14_107.
- UDP-N-acetyl-D-glucosamine <-> UDP-N-acetyl-D-galactosamine in the cytosol. UDP-N-acetylglucosamine 4-epimerase (EC 5.1.3.2, 5.1.3.7), encoded by k141_14_41.
Subsystem: Aminosugar metabolism

- Undecaprenyl-diphospho-N-acetylmuramoyl-L-alanyl-gamma-D-glutamyl-L-lysyl-D-alanyl-D-alanine + UDP-N-acetyl-D-glucosamine -> H+ + Undecaprenyl-diphospho-N-acetylmuramoyl-(N-acetylglucosamine)-L-alanyl-gamma-D-glutamyl-L-lysyl-D-alanyl-D-alanine + UDP in the cytosol. UDP-N-acetylglucosamine-N-acetylmuramyl-(pentapeptide)pyrophosphoryl-undecaprenol N-acetylglucosamine transferase (EC 2.4.1.227), encoded by k141_4_34.
Subsystem: Peptidoglycan Metabolism